One subsystem of Path2Models BMID000000140683, a genome-scale metabolic model of Gordonia polyisoprenivorans (strain DSM 44266 / VH2): 33 reactions and 94 genes.
The model assigns no subsystems; reactions are grouped by the KEGG pathway of their KEGG reaction, so a group may be only a fragment of its pathway. Arrows are two-way because the pipeline did not curate directions.

reaction | equation | compartment | EC | gene rule | PMID
D-fructose-1,6-bisphosphate D-glyceraldehyde-3-phosphate-lyase (glycerone-phosphate-forming) | D-fructofuranose 1,6-bisphosphate(4-) ⇌ D-glyceraldehyde 3-phosphate + glycerone phosphate | intracellular | 4.1.2.13 | GPOL_RS11590 or fbaA or MetaCyc_GJWY_1382_MONOMER or MetaCyc_GJWY_2313_MONOMER or MetaCyc_GJWY_4380_MONOMER | -
ATP:glycerone phosphotransferase | H(+) + ADP + glycerone phosphate ⇌ ATP + glycerone | intracellular | 2.7.1.29 | GPOL_RS05020 | -
ATP:D-fructose-6-phosphate 1-phosphotransferase | H(+) + D-fructofuranose 1,6-bisphosphate(4-) + ADP ⇌ ATP + beta-D-fructofuranose 6-phosphate(2-) | intracellular | 2.7.1.11 | GPOL_RS15165 or GPOL_RS19220 or glpX or MetaCyc_GJWY_3015_MONOMER | -
D-Fructose-1,6-bisphosphate 1-phosphohydrolase | H2O + D-fructofuranose 1,6-bisphosphate(4-) ⇌ beta-D-fructofuranose 6-phosphate(2-) + phosphate | intracellular | 3.1.3.11 | glpX or GPOL_RS15165 or GPOL_RS19220 or MetaCyc_GJWY_1566_MONOMER | -
3-Phosphoserine:2-oxoglutarate aminotransferase | 2-oxoglutarate + O-phospho-L-serine ⇌ 3-phospho-hydroxypyruvate + L-glutamate | intracellular | 2.6.1.52 | serC or MetaCyc_GJWY_3934_MONOMER | -
3-Phospho-D-glycerate:NAD+ 2-oxidoreductase | H(+) + NADH(2-) + 3-phospho-hydroxypyruvate ⇌ 3-phospho-D-glycerate + NAD(+) | intracellular | 1.1.1.95 | GPOL_RS25245 or serA or GPOL_RS17005 or MetaCyc_GJWY_5022_MONOMER or MetaCyc_GJWY_2999_MONOMER or MetaCyc_GJWY_3384_MONOMER | -
2-Phospho-D-glycerate 2,3-phosphomutase | 3-phospho-D-glycerate ⇌ 2-phospho-D-glycerate | intracellular | 5.4.2.1, 5.4.2.4 | GPOL_RS00370 or GPOL_RS01875 or GPOL_RS05140 or GPOL_RS07575 or GPOL_RS14315 or GPOL_RS14905 or MetaCyc_GJWY_73_MONOMER or MetaCyc_GJWY_377_MONOMER or MetaCyc_GJWY_532_MONOMER or MetaCyc_GJWY_1071_MONOMER or MetaCyc_GJWY_1515_MONOMER or MetaCyc_GJWY_2372_MONOMER or MetaCyc_GJWY_3745_MONOMER or MetaCyc_GJWY_1026_MONOMER or MetaCyc_GJWY_2847_MONOMER or MetaCyc_GJWY_2961_MONOMER | -
2-phospho-D-glycerate hydro-lyase (phosphoenolpyruvate-forming) | H2O + phosphoenolpyruvate ⇌ 2-phospho-D-glycerate | intracellular | 4.2.1.11 | eno or MetaCyc_GJWY_5021_MONOMER or MetaCyc_GJWY_1423_MONOMER | -
(S)-malate:NAD+ oxidoreductase | H(+) + NADH(2-) + oxaloacetate ⇌ NAD(+) + (S)-malate | intracellular | 1.1.1.299, 1.1.1.37, 1.1.1.38 | GPOL_RS25535 or MetaCyc_GJWY_5086_MONOMER | -
Formate:NAD+ oxidoreductase | formate + NAD(+) ⇌ NADH(2-) + CO(2) | intracellular | 1.2.1.2 | GPOL_RS04960 or fdh or GPOL_c09930 or MetaCyc_GJWY_990_MONOMER or MetaCyc_GJWY_991_MONOMER | -
phosphate:oxaloacetate carboxy-lyase (adding phosphate;phosphoenolpyruvate-forming) | H(+) + oxaloacetate + phosphate ⇌ CO(2) + H2O + phosphoenolpyruvate | intracellular | 4.1.1.31 | ppc or GPOL_RS02840 | -
pyruvate:ferredoxin 2-oxidoreductase (CoA-acetylating) | H(+) + CO(2) + reduced ferredoxin + acetyl-CoA(4-) ⇌ CoA + oxidized ferredoxin + pyruvate | intracellular | 1.2.7.-, 1.2.7.1 | GPOL_RS01485 or lpdA or GPOL_RS07390 or GPOL_RS08390 or aceE | -
ATP:pyruvate,water phosphotransferase | H2O + pyruvate + ATP ⇌ 2 H(+) + AMP + phosphoenolpyruvate + phosphate | intracellular | 2.7.9.2 | GPOL_RS00345 or GPOL_RS06415 or GPOL_RS07590 or GPOL_RS10365 or ppsA or pyk or MetaCyc_GJWY_1518_MONOMER or MetaCyc_GJWY_2069_MONOMER or MetaCyc_GJWY_4870_MONOMER | -
formate:NADP+ oxidoreductase | formate + NADP(+) ⇌ CO(2) + NADPH | intracellular | 1.2.1.2, 1.2.1.43 | GPOL_RS04960 or fdh or GPOL_c09930 or MetaCyc_GJWY_990_MONOMER or MetaCyc_GJWY_991_MONOMER | -
S-(hydroxymethyl)glutathione dehydrogenase | H(+) + NADH(2-) + S-formylglutathionate(1-) ⇌ S-(hydroxymethyl)glutathione(1-) + NAD(+) | intracellular | 1.-.-.-, 1.1.1.284 | GPOL_RS14495 or GPOL_RS18470 or GPOL_RS20870 | -
S-(hydroxymethyl)glutathione synthase | formaldehyde + glutathione ⇌ S-(hydroxymethyl)glutathione(1-) | intracellular | 4.4.1.22 | - | -
Methane,NADH:oxygen oxidoreductase (hydroxylating) | H(+) + NADH(2-) + dioxygen + methane ⇌ methanol + H2O + NAD(+) | intracellular | 1.14.13.25 | GPOL_RS17185 or GPOL_RS17195 | -
methanol:NAD+ oxidoreductase | H(+) + NADH(2-) + formaldehyde ⇌ methanol + NAD(+) | intracellular | 1.1.1.244 | katG or GPOL_RS23100 | -
Methanol:oxygen oxidereductase | hydrogen peroxide + formaldehyde ⇌ methanol + dioxygen | intracellular | 1.1.3.13 | katG or GPOL_RS23100 | -
methanol:ferricytochrome-c oxidoreductase | 2 H(+) + 2 ferrocytochrome c + formaldehyde ⇌ methanol + 2 ferricytochrome c | intracellular | 1.1.2.7 | katG or GPOL_RS23100 | -
methane,quinol:oxygen oxidoreductase | dioxygen + a quinol + methane ⇌ methanol + H2O + a quinone | intracellular | 1.14.18.3 | MetaCyc_GJWY_841_MONOMER or MetaCyc_GJWY_844_MONOMER | -
L-glutamate:coenzyme F420-0 ligase (GDP-forming) | H(+) + F420-0(2-) + GTP + L-glutamate ⇌ H(+) + coenzyme F420-1(3-) + GDP(2-) + phosphate | intracellular | 6.3.2.31 | GPOL_RS15555 | -
L-glutamate:coenzyme F420-1 ligase (GDP-forming) | H(+) + coenzyme F420-1(3-) + GTP + L-glutamate ⇌ H(+) + GDP(2-) + coenzyme gamma-F420-2(4-) + phosphate | intracellular | 6.3.2.34 | GPOL_RS15555 | -
O-phospho-L-serine phosphohydrolase | H2O + O-phospho-L-serine ⇌ L-serine + phosphate | intracellular | 3.1.3.2, 3.1.3.26, 3.1.3.3, 3.1.3.8 | serB or MetaCyc_GJWY_3067_MONOMER | -
5,10-Methylenetetrahydrofolate:glycine hydroxymethyltransferase | (6R)-5,10-methylenetetrahydrofolate + H2O + glycine ⇌ L-serine + (6S)-5,6,7,8-tetrahydrofolate | intracellular | 2.1.2.1 | glyA or GPOL_RS08995 or gcvT or MetaCyc_GJWY_1545_MONOMER or MetaCyc_GJWY_1798_MONOMER | -
5,10-methylenetetrahydromethanopterin:glycine hydroxymethyltransferase | H2O + glycine + 5,10-methylenetetrahydromethanopterin(3-) ⇌ L-serine + 5,6,7,8-tetrahydromethanopterin(3-) | intracellular | 2.1.2.-, 2.1.2.1 | glyA or GPOL_RS08995 | -
L-Serine:glyoxylate aminotransferase | L-serine + glyoxylate ⇌ glycine + 3-hydroxypyruvate | intracellular | 2.6.1.45 | glyA or GPOL_RS08995 | -
acetyl-CoA:phosphate acetyltransferase | CoA + acetyl phosphate(2-) ⇌ acetyl-CoA(4-) + phosphate | intracellular | 2.3.1.8 | pta or MetaCyc_GJWY_635_MONOMER | -
Acetate:CoA ligase (AMP-forming) | diphosphate(3-) + AMP + acetyl-CoA(4-) ⇌ CoA + acetate + ATP | intracellular | 6.2.1.1 | GPOL_RS01255 or acs or GPOL_RS20985 or MetaCyc_GJWY_253_MONOMER or MetaCyc_GJWY_740_MONOMER or MetaCyc_GJWY_1201_MONOMER | -
ATP:acetate phosphotransferase | acetyl phosphate(2-) + ADP ⇌ acetate + ATP | intracellular | 2.7.2.1, 2.7.2.15 | GPOL_RS03180 or MetaCyc_GJWY_636_MONOMER | -
(2S)-lactyl-2-diphospho-5'-guanosine:7,8-didemethyl-8-hydroxy-5-deazariboflavin lactylphosphotransferase | H(+) + GMP(3-) + F420-0(2-) ⇌ 7,8-didemethyl-8-hydroxy-5-deazariboflavin + L-lactyl-2-diphospho-5'-guanosine | intracellular | 2.7.8.28 | cofD or MetaCyc_GJWY_3091_MONOMER | -
4-hydroxyphenylpyruvate:5-amino-6-(D-ribitylamino)uracil 4-hydroxybenzyltransferase | 3 H(+) + NH4(+) + 7,8-didemethyl-8-hydroxy-5-deazariboflavin + oxalate(2-) + 2 5'-deoxyadenosine + 2 L-methionine zwitterion ⇌ H(+) + 3-(4-hydroxyphenyl)pyruvate + 2 S-adenosyl-L-methionine + H2O + 5-amino-6-(D-ribitylamino)uracil | intracellular | 2.5.1.77 | MetaCyc_GJWY_3115_MONOMER or MetaCyc_GJWY_3117_MONOMER | -
GTP:2-phospho-L-lactate guanylyltransferase | H(+) + (2S)-2-phospholactate + GTP ⇌ diphosphate(3-) + L-lactyl-2-diphospho-5'-guanosine | intracellular | 2.7.7.68 | cofC or MetaCyc_GJWY_2981_MONOMER | -

Genes: GPOL_RS11590, fbaA, MetaCyc_GJWY_1382_MONOMER, MetaCyc_GJWY_2313_MONOMER, MetaCyc_GJWY_4380_MONOMER, eno, MetaCyc_GJWY_5021_MONOMER, MetaCyc_GJWY_1423_MONOMER, GPOL_RS00370, GPOL_RS01875, GPOL_RS05140, GPOL_RS07575, GPOL_RS14315, GPOL_RS14905, MetaCyc_GJWY_73_MONOMER, MetaCyc_GJWY_377_MONOMER, MetaCyc_GJWY_532_MONOMER, MetaCyc_GJWY_1071_MONOMER, MetaCyc_GJWY_1515_MONOMER, MetaCyc_GJWY_2372_MONOMER, MetaCyc_GJWY_3745_MONOMER, MetaCyc_GJWY_1026_MONOMER, MetaCyc_GJWY_2847_MONOMER, MetaCyc_GJWY_2961_MONOMER, GPOL_RS15165, GPOL_RS19220, glpX, MetaCyc_GJWY_3015_MONOMER, MetaCyc_GJWY_1566_MONOMER, GPOL_RS01255, acs, GPOL_RS20985, MetaCyc_GJWY_253_MONOMER, MetaCyc_GJWY_740_MONOMER, MetaCyc_GJWY_1201_MONOMER, GPOL_RS25535, MetaCyc_GJWY_5086_MONOMER, GPOL_RS25245, serA, GPOL_RS17005, MetaCyc_GJWY_5022_MONOMER, MetaCyc_GJWY_2999_MONOMER, MetaCyc_GJWY_3384_MONOMER, serC, MetaCyc_GJWY_3934_MONOMER, serB, MetaCyc_GJWY_3067_MONOMER, glyA, GPOL_RS08995, gcvT, MetaCyc_GJWY_1545_MONOMER, MetaCyc_GJWY_1798_MONOMER, pta, MetaCyc_GJWY_635_MONOMER, GPOL_RS03180, MetaCyc_GJWY_636_MONOMER, GPOL_RS05020, ppc, GPOL_RS02840, GPOL_RS00345, GPOL_RS06415, GPOL_RS07590, GPOL_RS10365, ppsA, pyk, MetaCyc_GJWY_1518_MONOMER, MetaCyc_GJWY_2069_MONOMER, MetaCyc_GJWY_4870_MONOMER, GPOL_RS04960, fdh, GPOL_c09930, MetaCyc_GJWY_990_MONOMER, MetaCyc_GJWY_991_MONOMER, GPOL_RS14495, GPOL_RS18470, GPOL_RS20870, GPOL_RS17185, GPOL_RS17195, cofD, MetaCyc_GJWY_3091_MONOMER, cofC, MetaCyc_GJWY_2981_MONOMER, GPOL_RS15555, katG, GPOL_RS23100, GPOL_RS01485, lpdA, GPOL_RS07390, GPOL_RS08390, aceE, MetaCyc_GJWY_841_MONOMER, MetaCyc_GJWY_844_MONOMER, MetaCyc_GJWY_3115_MONOMER, MetaCyc_GJWY_3117_MONOMER

Subsystem: Methane metabolism